One subsystem of 1290.0 (lanl/friendlyNets), a genome-scale metabolic model of Staphylococcus hominis: 11 reactions and 9 genes.
The model file names no subsystems; reactions are grouped by the subsystem or pathway that their identifiers have in BiGG, VMH, KEGG or MetaCyc, so a group may be only a fragment of its pathway.

reaction | equation | compartment | EC | gene rule | PMID
(R)-Mevalonate:NADP+ oxidoreductase (CoA acylating) | 2 NADPH + 2 H+ + HMG-CoA => Mevalonic acid + 2 NADP + CoA | cytosol | 1.1.1.34 | QKW66374.1 | -
ATP:(R)-mevalonate 5-phosphotransferase | ATP + Mevalonic acid => 5-phosphomevalonate + ADP + H+ | cytosol | 2.7.1.36 | QKW67901.1 | -
ATP:(R)-5-phosphomevalonate phosphotransferase | ATP + H+ + 5-phosphomevalonate => ADP + 5-diphosphomevalonate | cytosol | 2.7.4.2 | QKW67899.1 | -
ATP:(R)-5-diphosphomevalonate carboxy-lyase (adding ATP; isopentenyl-diphosphate-forming) | 5-diphosphomevalonate + ATP => ADP + Phosphate + CO2 + Isopentenyldiphosphate | cytosol | 4.1.1.33 | QKW67900.1 | -
Isopentenyl-diphosphate delta3-delta2-isomerase | Isopentenyldiphosphate <=> DMAPP | cytosol | 5.3.3.2 | QKW66561.1 or QKW68194.1 | -
Dimethylallyl-diphosphate:isopentenyl-diphosphate | Isopentenyldiphosphate + DMAPP => PPi + H+ + Geranyldiphosphate | cytosol | 2.5.1.1 | - | -
Geranyl-diphosphate:isopentenyl-diphosphate geranyltrans-transferase | Geranyldiphosphate + Isopentenyldiphosphate => PPi + H+ + Farnesyldiphosphate | cytosol | 2.5.1.10 | QKW67155.1 | -
(2E,6E)-farnesyl-diphosphate:isopentenyl-diphosphate farnesyltranstransferase (adding 4 isopentenyl units) | 4 Isopentenyldiphosphate + Farnesyldiphosphate => 4 PPi + 4 H+ + all-trans-Heptaprenyl diphosphate | cytosol | 2.5.1.30 | QKW67195.1 or QKW67193.1 | -
(2E,6E)-farnesyl-diphosphate:isopentenyl-diphosphate cistransferase (adding 8 isopentenyl units) | 7 Isopentenyldiphosphate + trans,trans,cis-Geranylgeranyl diphosphate => 7 PPi + 7 H+ + Bactoprenyl diphosphate | cytosol | 2.5.1.31 | - | -
rxn40324_c0 | ATP + 5-phosphomevalonate => Isopentenyl phosphate + ADP + Phosphate + CO2 | cytosol | 4.1.1.99 | - | -
isopentenyl phosphate kinase | ATP + H+ + Isopentenyl phosphate => ADP + Isopentenyldiphosphate | cytosol | 2.7.4.-, 2.7.4.26 | - | -

Genes: QKW66561.1, QKW68194.1, QKW66374.1, QKW67900.1, QKW67901.1, QKW67899.1, QKW67155.1, QKW67195.1, QKW67193.1

Subsystem: Terpenoid backbone biosynthesis